inosine-5'-phosphate biosynthesis III in Methanosphaera stadtmanae DSM 3091
Subsystem of Generated by homology with MetaCyc database (JunGeng/Microbiota-D3), a genome-scale metabolic model of Methanosphaera stadtmanae DSM 3091. It holds 4 reactions and 4 genes.

reaction | equation | compartment | EC | gene rule | PMID
inosine monophosphate cyclohydrolase;IMP cyclohydrolase | IMP + H2O <-> 5-formamido-1-(5-phospho-D-ribosyl)-imidazole-4-carboxamide | system | 3.5.4.10 | MSP_RS06950 | -
phosphoribosylaminoimidazole-succinocarboxamide synthase;phosphoribosylamidoimidazole-succinocarboxamide synthetase | ATP + L-aspartate + 5-amino-1-(5-phospho-D-ribosyl)imidazole-4-carboxylate -> ADP + 5'-phosphoribosyl-4-(N-succinocarboxamide)-5-aminoimidazole + H+ + phosphate | system | 6.3.2.6 | purC | -
adenylosuccinate lyase;SAICAR lyase;5'-phosphoribosyl-4-(N-succinocarboxamide)-5-aminoimidazole lyase | 5'-phosphoribosyl-4-(N-succinocarboxamide)-5-aminoimidazole <-> 5-amino-1-(5-phospho-D-ribosyl)imidazole-4-carboxamide + fumarate | system | 4.3.2.2 | purB | -
5-formaminoimidazole-4-carboxamide-1-beta-D-ribofuranosyl 5'-monophosphate synthetase | 5-amino-1-(5-phospho-D-ribosyl)imidazole-4-carboxamide + ATP + formate -> ADP + 5-formamido-1-(5-phospho-D-ribosyl)-imidazole-4-carboxamide + phosphate | system | 6.3.4.23 | MSP_RS01210 | 15623504